Pathway: Microbial metabolism in diverse environments - Paenilisteria newyorkensis
KEGG pathway lnw01120
Organism: Paenilisteria newyorkensis (Prokaryotes > Bacteria > Bacilli > Paenilisteria)
The steps and any description are KEGG's general ones. This genome's genes are matched to them by orthology.
Class: Pathway map

## Pentose phosphate pathway (Pentose phosphate cycle) (module M00004, complete in this genome)
Step 1: beta-D-Glucose 6-phosphate <=> D-Glucono-1,5-lactone 6-phosphate. beta-D-Glucose 6-phosphate + NADP+ <=> D-Glucono-1,5-lactone 6-phosphate + NADPH + H+ (R02736, EC 1.1.1.363, 1.1.1.49). Catalysed by glucose-6-phosphate 1-dehydrogenase: zwf (OTR81_14885). Alternatively: beta-D-Glucose 6-phosphate + NAD+ <=> D-Glucono-1,5-lactone 6-phosphate + NADH + H+ (R10907, EC 1.1.1.363). Catalysed by glucose-6-phosphate 1-dehydrogenase: zwf.
Step 2: D-Glucono-1,5-lactone 6-phosphate <=> 6-Phospho-D-gluconate. D-Glucono-1,5-lactone 6-phosphate + H2O <=> 6-Phospho-D-gluconate (R02035, EC 3.1.1.31). Catalysed by 6-phosphogluconolactonase: OTR81_07795.
Step 3: 6-Phospho-D-gluconate <=> D-Ribulose 5-phosphate. 6-Phospho-D-gluconate + NADP+ <=> D-Ribulose 5-phosphate + CO2 + NADPH + H+ (R01528, EC 1.1.1.44). Catalysed by 6-phosphogluconate dehydrogenase: gndA (OTR81_12920). Alternatively: 6-Phospho-D-gluconate + NAD+ <=> D-Ribulose 5-phosphate + CO2 + NADH + H+ (R10221, EC 1.1.1.343). Catalysed by 6-phosphogluconate dehydrogenase: gndA.
Step 4: D-Ribulose 5-phosphate <=> D-Xylulose 5-phosphate (R01529, EC 5.1.3.1). Catalysed by ribulose-phosphate 3-epimerase: rpe (OTR81_02650), OTR81_02660, rpe (OTR81_14015).
Step 5: From the product of step 3: D-Ribulose 5-phosphate <=> D-Ribose 5-phosphate. D-Ribose 5-phosphate <=> D-Ribulose 5-phosphate (R01056, EC 5.3.1.6). Catalysed by ribose 5-phosphate isomerase A: rpiA (OTR81_09725); ribose 5-phosphate isomerase B: rpiB (OTR81_02670), rpiB (OTR81_02800).
Step 6: D-Ribose 5-phosphate + D-Xylulose 5-phosphate <=> Sedoheptulose 7-phosphate + D-Glyceraldehyde 3-phosphate. Sedoheptulose 7-phosphate + D-Glyceraldehyde 3-phosphate <=> D-Ribose 5-phosphate + D-Xylulose 5-phosphate (R01641, EC 2.2.1.1). Catalysed by transketolase: tkt (OTR81_02655), tkt (OTR81_02780), OTR81_09665, OTR81_09670, tkt (OTR81_13385).
Step 7: Sedoheptulose 7-phosphate + D-Glyceraldehyde 3-phosphate <=> D-Erythrose 4-phosphate + D-Fructose 6-phosphate (R08575, EC 2.2.1.2). Catalysed by transaldolase: fsa (OTR81_04520).
Step 8: D-Erythrose 4-phosphate + D-Xylulose 5-phosphate <=> D-Fructose 6-phosphate + D-Glyceraldehyde 3-phosphate. D-Fructose 6-phosphate + D-Glyceraldehyde 3-phosphate <=> D-Erythrose 4-phosphate + D-Xylulose 5-phosphate (R01067, EC 2.2.1.1). Catalysed by transketolase: tkt, OTR81_09665, OTR81_09670.
Step 9: D-Fructose 6-phosphate <=> alpha-D-Glucose 6-phosphate. alpha-D-Glucose 6-phosphate <=> D-Fructose 6-phosphate (R13199, EC 5.3.1.9). Catalysed by glucose-6-phosphate isomerase: OTR81_08200.
Step 10: alpha-D-Glucose 6-phosphate <=> beta-D-Glucose 6-phosphate (R02739, EC 5.3.1.9). Catalysed by glucose-6-phosphate isomerase: OTR81_08200.

## Phosphate acetyltransferase-acetate kinase pathway, acetyl-CoA => acetate (module M00579, complete in this genome)
Step 1: Acetyl-CoA <=> Acetyl phosphate. Acetyl-CoA + Orthophosphate <=> CoA + Acetyl phosphate (R00230, EC 2.3.1.8). Catalysed by phosphate acetyltransferase: pta (OTR81_00615).
Step 2: Acetyl phosphate <=> Acetate. ATP + Acetate <=> ADP + Acetyl phosphate (R00315, EC 2.7.2.1). Catalysed by acetate kinase: OTR81_11735.

## Reductive pentose phosphate cycle (Calvin cycle) (module M00165, partly present)
Step 1: CO2 + D-Ribulose 1,5-bisphosphate <=> 3-Phospho-D-glycerate. Reaction R00024. No gene is listed for this step.
Step 2: 3-Phospho-D-glycerate <=> 3-Phospho-D-glyceroyl phosphate. ATP + 3-Phospho-D-glycerate <=> ADP + 3-Phospho-D-glyceroyl phosphate (R01512, EC 2.7.2.3). Catalysed by phosphoglycerate kinase: OTR81_01565.
Step 3: 3-Phospho-D-glyceroyl phosphate <=> D-Glyceraldehyde 3-phosphate. D-Glyceraldehyde 3-phosphate + Orthophosphate + NAD+ <=> 3-Phospho-D-glyceroyl phosphate + NADH + H+ (R01061, EC 1.2.1.12). Catalysed by glyceraldehyde 3-phosphate dehydrogenase (phosphorylating): gap (OTR81_01570).
Step 4: D-Glyceraldehyde 3-phosphate <=> Glycerone phosphate (R01015, EC 5.3.1.1). Catalysed by triosephosphate isomerase (TIM): tpiA (OTR81_01560).
Step 5: D-Glyceraldehyde 3-phosphate + Glycerone phosphate <=> D-Fructose 1,6-bisphosphate. Reaction R01068. No gene is listed for this step.
Step 6: D-Fructose 1,6-bisphosphate <=> D-Fructose 6-phosphate. D-Fructose 1,6-bisphosphate + H2O <=> D-Fructose 6-phosphate + Orthophosphate (R00762, EC 3.1.3.11). Catalysed by fructose-1,6-bisphosphatase III: OTR81_00450.
Step 7: D-Fructose 6-phosphate + D-Glyceraldehyde 3-phosphate <=> D-Erythrose 4-phosphate + D-Xylulose 5-phosphate. Reaction R01067 (tkt, OTR81_09665, OTR81_09670), as in step 8 of module M00004.
Step 8: D-Erythrose 4-phosphate + Glycerone phosphate <=> Sedoheptulose 1,7-bisphosphate. Reaction R01829. No gene is listed for this step.
Step 9: From the product of step 7: D-Erythrose 4-phosphate + D-Fructose 6-phosphate <=> Sedoheptulose 7-phosphate + D-Glyceraldehyde 3-phosphate. Reaction R08575 (fsa), as in step 7 of module M00004.
Step 10: From the product of step 8: Sedoheptulose 1,7-bisphosphate <=> Sedoheptulose 7-phosphate. Reaction R01845. No gene is listed for this step.
Step 11: Sedoheptulose 7-phosphate + D-Glyceraldehyde 3-phosphate <=> D-Ribose 5-phosphate + D-Xylulose 5-phosphate. Reaction R01641 (tkt, OTR81_09665, OTR81_09670), as in step 6 of module M00004.
Step 12: D-Ribose 5-phosphate <=> D-Ribulose 5-phosphate. Reaction R01056 (rpiA, rpiB), as in step 5 of module M00004.
Step 13: From the product of step 11: D-Xylulose 5-phosphate <=> D-Ribulose 5-phosphate. Reaction R01529 (rpe, OTR81_02660), as in step 4 of module M00004.
Step 14: D-Ribulose 5-phosphate <=> D-Ribulose 1,5-bisphosphate. Reaction R01523. No gene is listed for this step.

## Semi-phosphorylative Entner-Doudoroff pathway, gluconate => glycerate-3P (module M00308, partly present)
Step 1: D-Gluconic acid <=> 2-Dehydro-3-deoxy-D-gluconate. Reaction R01538. No gene is listed for this step.
Step 2: 2-Dehydro-3-deoxy-D-gluconate <=> 2-Dehydro-3-deoxy-6-phospho-D-gluconate. ATP + 2-Dehydro-3-deoxy-D-gluconate <=> ADP + 2-Dehydro-3-deoxy-6-phospho-D-gluconate (R01541, EC 2.7.1.45). Catalysed by 2-dehydro-3-deoxygluconokinase: OTR81_15970.
Step 3: 2-Dehydro-3-deoxy-6-phospho-D-gluconate <=> D-Glyceraldehyde 3-phosphate + Pyruvate (R05605, EC 4.1.2.14). Catalysed by 2-dehydro-3-deoxyphosphogluconate aldolase / (4S)-4-hydroxy-2-oxoglutarate aldolase: OTR81_15965.
Step 4: D-Glyceraldehyde 3-phosphate <=> 3-Phospho-D-glyceroyl phosphate. Reaction R01061 (gap), as in step 3 of module M00165.
Step 5: 3-Phospho-D-glyceroyl phosphate <=> 3-Phospho-D-glycerate. Reaction R01512 (OTR81_01565), as in step 2 of module M00165.

## Assimilatory nitrate reduction, nitrate => ammonia (module M00531, partly present)
Step 1: Nitrate <=> Nitrite. Nitrite + Acceptor + H2O <=> Nitrate + Reduced acceptor (R00798, EC 1.7.99.-). Catalysed by nitrate reductase gamma subunit: narI (OTR81_09960).
Step 2: Nitrite <=> Ammonia. Ammonia + 3 NAD+ + 2 H2O <=> Nitrite + 3 NADH + 3 H+ (R00787, EC 1.7.1.4). Catalysed by nitrite reductase [NAD(P)H] small subunit: nirD (OTR81_03590); nitrite reductase [NAD(P)H] large subunit: nirB (OTR81_03595). Alternatively: Ammonia + 3 NADP+ + 2 H2O <=> Nitrite + 3 NADPH + 3 H+ (R00789, EC 1.7.1.4). Catalysed by nitrite reductase [NAD(P)H] small subunit: nirD; nitrite reductase [NAD(P)H] large subunit: nirB.

## Further reactions
* Acetyl-CoA <=> Malonyl-CoA. ATP + Acetyl-CoA + HCO3- <=> ADP + Orthophosphate + Malonyl-CoA (R00742, EC 6.4.1.2). Catalysed by acetyl-CoA carboxylase, biotin carboxylase subunit: accC (OTR81_13015); acetyl-CoA carboxylase carboxyl transferase subunit alpha: OTR81_11820; acetyl-CoA carboxylase carboxyl transferase subunit beta: accD (OTR81_11815); acetyl-CoA carboxylase biotin carboxyl carrier protein: accB (OTR81_13020).
* Fumarate <=> (S)-Malate. (S)-Malate <=> Fumarate + H2O (R01082, EC 4.2.1.2). Catalysed by fumarate hydratase, class II: fumC (OTR81_08525).
* Catechol <=> 2-Hydroxymuconate semialdehyde. Catechol + Oxygen <=> 2-Hydroxymuconate semialdehyde (R00816, EC 1.13.11.2). Catalysed by catechol 2,3-dioxygenase: OTR81_00760.
* 2-Hydroxymuconate <=> gamma-Oxalocrotonate (R03966, EC 5.3.2.6). Catalysed by 4-oxalocrotonate tautomerase: OTR81_02575.
* Acetaldehyde <=> Acetyl-CoA. Acetaldehyde + CoA + NAD+ <=> Acetyl-CoA + NADH + H+ (R00228, EC 1.2.1.10). Catalysed by acetaldehyde dehydrogenase / alcohol dehydrogenase: adhE (OTR81_13285).
* 4-Methylcatechol <=> 2-Hydroxy-5-methyl-cis,cis-muconic semialdehyde. 4-Methylcatechol + Oxygen <=> 2-Hydroxy-5-methyl-cis,cis-muconic semialdehyde (R05295, EC 1.13.11.2). Catalysed by catechol 2,3-dioxygenase: OTR81_00760.
* 2-Hydroxy-5-methyl-cis,cis-muconate <=> 2-Oxo-5-methyl-cis-muconate (R05389, EC 5.3.2.6). Catalysed by 4-oxalocrotonate tautomerase: OTR81_02575.
* Pyruvate <=> Phosphoenolpyruvate. ATP + Pyruvate + Orthophosphate <=> AMP + Phosphoenolpyruvate + Diphosphate (R00206, EC 2.7.9.1). Catalysed by pyruvate, orthophosphate dikinase: ppdK (OTR81_14355).
* Pyruvate <=> Oxaloacetate. ATP + Pyruvate + HCO3- <=> ADP + Orthophosphate + Oxaloacetate (R00344, EC 6.4.1.1). Catalysed by pyruvate carboxylase: pyc (OTR81_10155).
* 2-Oxoglutarate <=> Isocitrate. Isocitrate + NADP+ <=> 2-Oxoglutarate + CO2 + NADPH + H+ (R00267, EC 1.1.1.42). Catalysed by isocitrate dehydrogenase: icd (OTR81_11850).
* Isocitrate <=> cis-Aconitate. Isocitrate <=> cis-Aconitate + H2O (R01900, EC 4.2.1.3). Catalysed by aconitate hydratase A / 2-methylisocitrate dehydratase: acnA (OTR81_13310).
* cis-Aconitate <=> Citrate. Citrate <=> cis-Aconitate + H2O (R01325, EC 4.2.1.3). Catalysed by aconitate hydratase A / 2-methylisocitrate dehydratase: acnA.
* Oxaloacetate + Acetyl-CoA <=> Citrate. Citrate + CoA <=> Acetyl-CoA + H2O + Oxaloacetate (R00351, EC 2.3.3.5). Catalysed by 2-methylcitrate synthase: citZ (OTR81_11845).
* Isocitrate <=> Oxalosuccinate. Isocitrate + NADP+ <=> Oxalosuccinate + NADPH + H+ (R01899, EC 1.1.1.42). Catalysed by isocitrate dehydrogenase: icd.
* Oxalosuccinate <=> 2-Oxoglutarate. Oxalosuccinate <=> 2-Oxoglutarate + CO2 (R00268, EC 1.1.1.42). Catalysed by isocitrate dehydrogenase: icd.
* 2-Oxoglutarate <=> L-Glutamate. L-Glutamate + NADP+ + H2O <=> 2-Oxoglutarate + Ammonia + NADPH + H+ (R00248, EC 1.4.1.13, 1.4.1.4). Catalysed by glutamate dehydrogenase (NADP+): gdhA (OTR81_07885); glutamate synthase (NADPH) large chain: gltB (OTR81_10795); glutamate synthase (NADPH) small chain: OTR81_10800.
* L-Lysine <=> D-Lysine (R00460, EC 5.1.1.10). Catalysed by amino-acid racemase: OTR81_07260.
* Glycine <=> L-Serine. 5,10-Methylenetetrahydrofolate + Glycine + H2O <=> Tetrahydrofolate + L-Serine (R00945, EC 2.1.2.1). Catalysed by glycine hydroxymethyltransferase: OTR81_02400.
* D-Glycerate <=> 2-Phospho-D-glycerate. D-Glycerate + ATP <=> 2-Phospho-D-glycerate + ADP (R08572, EC 2.7.1.165). Catalysed by glycerate 2-kinase: OTR81_06255.
* 2-Phospho-D-glycerate <=> Phosphoenolpyruvate. 2-Phospho-D-glycerate <=> Phosphoenolpyruvate + H2O (R00658, EC 4.2.1.11). Catalysed by enolase 1/2/3: eno (OTR81_01550).
* Acetate <=> Acetyl-CoA. ATP + Acetate + CoA <=> AMP + Diphosphate + Acetyl-CoA (R00235, EC 6.2.1.1). Catalysed by acetyl-CoA synthetase: OTR81_06355.
* Formate + Tetrahydrofolate <=> 10-Formyltetrahydrofolate. Tetrahydrofolate + Formate + ATP <=> ADP + Orthophosphate + 10-Formyltetrahydrofolate (R00943, EC 6.3.4.3). Catalysed by formate--tetrahydrofolate ligase: OTR81_14390.
* 10-Formyltetrahydrofolate <=> 5,10-Methenyltetrahydrofolate. 5,10-Methenyltetrahydrofolate + H2O <=> 10-Formyltetrahydrofolate + H+ (R01655, EC 3.5.4.9). Catalysed by methylenetetrahydrofolate dehydrogenase (NADP+) / methenyltetrahydrofolate cyclohydrolase: folD (OTR81_13000).
* 5,10-Methenyltetrahydrofolate <=> 5,10-Methylenetetrahydrofolate. 5,10-Methylenetetrahydrofolate + NADP+ <=> 5,10-Methenyltetrahydrofolate + NADPH (R01220, EC 1.5.1.5). Catalysed by methylenetetrahydrofolate dehydrogenase (NADP+) / methenyltetrahydrofolate cyclohydrolase: folD.
* 5,10-Methylenetetrahydrofolate <=> 5-Methyltetrahydrofolate. 5-Methyltetrahydrofolate + NAD+ <=> 5,10-Methylenetetrahydrofolate + NADH + H+ (R07168, EC 1.5.1.54). Catalysed by methionine synthase / methylenetetrahydrofolate reductase (NADH): OTR81_11240.
* L-Aspartate <=> 4-Phospho-L-aspartate. ATP + L-Aspartate <=> ADP + 4-Phospho-L-aspartate (R00480, EC 2.7.2.4). Catalysed by aspartate kinase: OTR81_00455, dapG (OTR81_12595), OTR81_13705.
* 4-Phospho-L-aspartate <=> L-Aspartate 4-semialdehyde. L-Aspartate 4-semialdehyde + Orthophosphate + NADP+ <=> 4-Phospho-L-aspartate + NADPH + H+ (R02291, EC 1.2.1.11). Catalysed by aspartate-semialdehyde dehydrogenase: OTR81_12590.
* Ascorbate <=> L-Ascorbate 6-phosphate. Protein N(pi)-phospho-L-histidine + Ascorbate <=> Protein histidine + L-Ascorbate 6-phosphate (R07671, EC 2.7.1.194). Catalysed by ascorbate PTS system EIIB component: OTR81_09655; ascorbate PTS system EIIC component: OTR81_09660.
* D-Galacturonate <=> D-Tagaturonate (R01983, EC 5.3.1.12). Catalysed by glucuronate isomerase: uxaC (OTR81_15955).
* D-Fructose 6-phosphate <=> D-Fructose 1,6-bisphosphate. ATP + D-Fructose 6-phosphate <=> ADP + D-Fructose 1,6-bisphosphate (R00756, EC 2.7.1.11). Catalysed by 6-phosphofructokinase 1: pfkA (OTR81_11825).
* Nitrate <=> Nitrite. Nitrate + Hydroquinone <=> Nitrite + Quinone + H2O (R09497, EC 1.7.5.1). Catalysed by nitrate reductase gamma subunit: narI.
* (Z)-But-2-ene-1,2,3-tricarboxylate <=> (2S,3R)-3-Hydroxybutane-1,2,3-tricarboxylate. (2S,3R)-3-Hydroxybutane-1,2,3-tricarboxylate <=> (Z)-But-2-ene-1,2,3-tricarboxylate + H2O (R04425, EC 4.2.1.99). Catalysed by aconitate hydratase A / 2-methylisocitrate dehydratase: acnA.
* Ethylene glycol <=> Glycolaldehyde. Ethylene glycol + NAD+ <=> Glycolaldehyde + NADH + H+ (R01781, EC 1.1.1.77). Catalysed by lactaldehyde reductase: fucO (OTR81_05570).
* Glycolaldehyde <=> Glycolate. Glycolaldehyde + NAD+ + H2O <=> Glycolate + NADH + H+ (R01333, EC 1.2.1.21). Catalysed by lactaldehyde dehydrogenase / glycolaldehyde dehydrogenase: aldA (OTR81_05485).
* Pyruvate <=> Phosphoenolpyruvate. ATP + Pyruvate <=> ADP + Phosphoenolpyruvate (R00200, EC 2.7.1.40). Catalysed by pyruvate kinase: pyk (OTR81_11830).
* Pyruvate <=> Acetyl-CoA. Pyruvate + CoA + NAD+ <=> Acetyl-CoA + CO2 + NADH + H+ (R00209, EC 1.2.1.104). Catalysed by pyruvate dehydrogenase E1 component subunit alpha: pdhA (OTR81_10030); pyruvate dehydrogenase E1 component subunit beta: OTR81_10035; dihydrolipoyl dehydrogenase: lpdA (OTR81_10045), lpdA (OTR81_12950); pyruvate dehydrogenase E2 component (dihydrolipoyllysine-residue acetyltransferase): OTR81_10040.
* Pyruvate <=> Acetyl-CoA. Acetyl-CoA + Formate <=> CoA + Pyruvate (R00212, EC 2.3.1.54). Catalysed by formate C-acetyltransferase: pflB (OTR81_12765).
* L-Glutamate <=> L-Glutamine. 2 L-Glutamate + NADP+ <=> L-Glutamine + 2-Oxoglutarate + NADPH + H+ (R00114, EC 1.4.1.13). Catalysed by glutamate synthase (NADPH) large chain: gltB; glutamate synthase (NADPH) small chain: OTR81_10800.
* 2-Oxoglutarate <=> Succinyl-CoA. 2-Oxoglutarate + CoA + NAD+ <=> Succinyl-CoA + CO2 + NADH + H+ (R08549, EC 1.2.1.105). Catalysed by dihydrolipoyl dehydrogenase: lpdA.
* L-Glutamate <=> 4-Aminobutanoate. L-Glutamate <=> 4-Aminobutanoate + CO2 (R00261, EC 4.1.1.15). Catalysed by glutamate decarboxylase: OTR81_04090, OTR81_09035.
* L-Glutamyl-tRNA(Glu) <=> (S)-4-Amino-5-oxopentanoate. L-Glutamyl-tRNA(Glu) + NADPH + H+ <=> (S)-4-Amino-5-oxopentanoate + tRNA(Glu) + NADP+ (R04109, EC 1.2.1.70). Catalysed by glutamyl-tRNA reductase: hemA (OTR81_11895).
* (S)-4-Amino-5-oxopentanoate <=> 5-Aminolevulinate. 5-Aminolevulinate <=> (S)-4-Amino-5-oxopentanoate (R02272, EC 5.4.3.8). Catalysed by glutamate-1-semialdehyde 2,1-aminomutase: OTR81_11080, hemL (OTR81_11915).
* 5-Aminolevulinate <=> Porphobilinogen. 2 5-Aminolevulinate <=> Porphobilinogen + 2 H2O (R00036, EC 4.2.1.24). Catalysed by porphobilinogen synthase: hemB (OTR81_11910).
* Porphobilinogen <=> Hydroxymethylbilane. 4 Porphobilinogen + H2O <=> Hydroxymethylbilane + 4 Ammonia (R00084, EC 2.5.1.61). Catalysed by hydroxymethylbilane synthase: hemC (OTR81_11900).
* Hydroxymethylbilane <=> Uroporphyrinogen III. Hydroxymethylbilane <=> Uroporphyrinogen III + H2O (R03165, EC 4.2.1.75). Catalysed by uroporphyrinogen-III synthase: OTR81_11905; uroporphyrinogen III methyltransferase / synthase: cobA (OTR81_03585).
* Uroporphyrinogen III <=> Precorrin 2. 2 S-Adenosyl-L-methionine + Uroporphyrinogen III <=> 2 S-Adenosyl-L-homocysteine + Precorrin 2 (R03194, EC 2.1.1.107). Catalysed by uroporphyrinogen III methyltransferase / synthase: cobA.
* 3-Phospho-D-glycerate <=> 3-Phosphonooxypyruvate. 3-Phospho-D-glycerate + NAD+ <=> 3-Phosphonooxypyruvate + NADH + H+ (R01513, EC 1.1.1.95). Catalysed by D-3-phosphoglycerate dehydrogenase / 2-oxoglutarate reductase: OTR81_05210.
* Glycerone phosphate <=> Methylglyoxal. Glycerone phosphate <=> Methylglyoxal + Orthophosphate (R01016, EC 4.2.3.3). Catalysed by methylglyoxal synthase: mgsA (OTR81_14540).
* D-Ribose 5-phosphate <=> 5-Phospho-alpha-D-ribose 1-diphosphate. ATP + D-Ribose 5-phosphate <=> AMP + 5-Phospho-alpha-D-ribose 1-diphosphate (R01049, EC 2.7.6.1). Catalysed by ribose-phosphate pyrophosphokinase: OTR81_07095.
* D-Lysine <=> 6-Amino-2-oxohexanoate. D-Lysine + 2-Oxo acid <=> 6-Amino-2-oxohexanoate + D-Amino acid (R02851, EC 2.6.1.21). Catalysed by D-alanine transaminase: dat (OTR81_11470).
* L-Serine <=> O-Acetyl-L-serine. L-Serine + Acetyl-CoA <=> O-Acetyl-L-serine + CoA (R00586, EC 2.3.1.30). Catalysed by serine O-acetyltransferase: cysE (OTR81_03345).
* Hydrogen sulfide + O-Acetyl-L-serine <=> Acetate + L-Cysteine. O-Acetyl-L-serine + Hydrogen sulfide <=> L-Cysteine + Acetate (R00897, EC 2.5.1.47). Catalysed by cysteine synthase: cysK (OTR81_03525).
* L-Serine <=> 5,10-Methylenetetrahydromethanopterin. L-Serine + 5,6,7,8-Tetrahydromethanopterin <=> 5,10-Methylenetetrahydromethanopterin + Glycine + H2O (R09099, EC 2.1.2.1). Catalysed by glycine hydroxymethyltransferase: OTR81_02400.
* 2-Phospho-D-glycerate <=> 3-Phospho-D-glycerate (R01518, EC 5.4.2.11, 5.4.2.12). Catalysed by 2,3-bisphosphoglycerate-dependent phosphoglycerate mutase: gpmA (OTR81_08715); 2,3-bisphosphoglycerate-independent phosphoglycerate mutase: gpmI (OTR81_01555).
* alpha-D-Glucose 6-phosphate <=> beta-D-Fructose 6-phosphate (R02740, EC 5.3.1.9). Catalysed by glucose-6-phosphate isomerase: OTR81_08200.
* Formate <=> CO2. Formate + NAD+ <=> H+ + CO2 + NADH (R00519, EC 1.17.1.9). Catalysed by formate dehydrogenase major subunit: fdhF (OTR81_02975).
* 2,3-Dihydroxytoluene <=> 2-Hydroxy-6-keto-2,4-heptadienoate. 2,3-Dihydroxytoluene + Oxygen <=> 2-Hydroxy-6-keto-2,4-heptadienoate (R04089, EC 1.13.11.2). Catalysed by catechol 2,3-dioxygenase: OTR81_00760.
* S-(Hydroxymethyl)glutathione <=> S-Formylglutathione. S-(Hydroxymethyl)glutathione + NAD+ <=> S-Formylglutathione + NADH + H+ (R06983, EC 1.1.1.284). Catalysed by S-(hydroxymethyl)glutathione dehydrogenase / alcohol dehydrogenase: OTR81_06600.
* S-Formylglutathione <=> Formate. S-Formylglutathione + H2O <=> Formate + Glutathione (R00527, EC 3.1.2.12). Catalysed by S-formylglutathione hydrolase: fghA (OTR81_06595).
* D-Gluconic acid <=> 6-Phospho-D-gluconate. ATP + D-Gluconic acid <=> ADP + 6-Phospho-D-gluconate (R01737, EC 2.7.1.12). Catalysed by gluconokinase: OTR81_06620, OTR81_08395.
* L-Aspartate 4-semialdehyde <=> (2S,4S)-4-Hydroxy-2,3,4,5-tetrahydrodipicolinate. L-Aspartate 4-semialdehyde + Pyruvate <=> (2S,4S)-4-Hydroxy-2,3,4,5-tetrahydrodipicolinate + H2O (R10147, EC 4.3.3.7). Catalysed by 4-hydroxy-tetrahydrodipicolinate synthase: dapA (OTR81_12600).
* (S)-Allantoin <=> Allantoate. (S)-Allantoin + H2O <=> Allantoate (R02425, EC 3.5.2.5). Catalysed by allantoinase: allB (OTR81_06960).
* Ammonia <=> L-Glutamine. ATP + L-Glutamate + Ammonia <=> ADP + Orthophosphate + L-Glutamine (R00253, EC 6.3.1.2). Catalysed by glutamine synthetase: glnA (OTR81_13410).
* (S)-Ureidoglycolate <=> Oxalureate. (S)-Ureidoglycolate + NAD+ <=> Oxalureate + NADH + H+ (R02935, EC 1.1.1.350). Catalysed by ureidoglycolate dehydrogenase (NAD+): allD (OTR81_01125), allD (OTR81_01130).
* (S)-Ureidoglycolate <=> Oxalureate. (S)-Ureidoglycolate + NADP+ <=> Oxalureate + NADPH + H+ (R02936, EC 1.1.1.154). Catalysed by ureidoglycolate dehydrogenase (NAD+): allD.
* Allantoate <=> (S)-Ureidoglycine. Allantoate + H2O <=> (S)-Ureidoglycine + Ammonia + CO2 (R02423, EC 3.5.3.9). Catalysed by allantoate deiminase: allC (OTR81_01145).
* (S)-Ureidoglycine <=> (S)-Ureidoglycolate. (S)-Ureidoglycine + H2O <=> (S)-Ureidoglycolate + Ammonia (R05554, EC 3.5.3.26). Catalysed by (S)-ureidoglycine aminohydrolase: allE (OTR81_01135).
* Acrylic acid <=> Acrylamide. Acrylic acid + Ammonia <=> Acrylamide + H2O (R05551, EC 3.5.1.4). Catalysed by amidase: OTR81_07700, OTR81_10660.
* 3'-Phosphoadenylyl sulfate <=> Adenylyl sulfate. 3'-Phosphoadenylyl sulfate + H2O <=> Adenylyl sulfate + Orthophosphate (R00508, EC 3.1.3.7). Catalysed by bifunctional oligoribonuclease and PAP phosphatase NrnA: OTR81_11795.
* O-Succinyl-L-homoserine + Hydrogen sulfide <=> L-Homocysteine + Succinate (R01288, EC 2.5.1.48). Catalysed by cystathionine gamma-synthase: OTR81_11230.
* Carbamoyl phosphate <=> Ammonia + CO2. ATP + Ammonia + HCO3- <=> ADP + Carbamoyl phosphate + H2O (R00150, EC 2.7.2.2). Catalysed by carbamate kinase: arcC (OTR81_01105).
* D-Glucose 1-phosphate <=> UDP-glucose. UTP + D-Glucose 1-phosphate <=> Diphosphate + UDP-glucose (R00289, EC 2.7.7.9). Catalysed by UTP--glucose-1-phosphate uridylyltransferase: galU (OTR81_10210).
* UDP-glucose <=> UDP-glucuronate. UDP-glucose + H2O + 2 NAD+ <=> UDP-glucuronate + 2 NADH + 2 H+ (R00286, EC 1.1.1.22). Catalysed by UDPglucose 6-dehydrogenase: OTR81_04385, OTR81_07615, OTR81_08930.
* Ethanol <=> Acetaldehyde. Ethanol + NAD+ <=> Acetaldehyde + NADH + H+ (R00754, EC 1.1.1.1). Catalysed by S-(hydroxymethyl)glutathione dehydrogenase / alcohol dehydrogenase: OTR81_06600; acetaldehyde dehydrogenase / alcohol dehydrogenase: adhE.
* alpha-D-Glucose <=> beta-D-Glucose (R01602, EC 5.1.3.3). Catalysed by aldose 1-epimerase: OTR81_02045.
* beta-D-Glucose <=> beta-D-Glucose 6-phosphate. ATP + beta-D-Glucose <=> ADP + beta-D-Glucose 6-phosphate (R01600, EC 2.7.1.2). Catalysed by glucokinase: OTR81_13125.
* alpha-D-Glucose <=> alpha-D-Glucose 6-phosphate. ATP + alpha-D-Glucose <=> ADP + alpha-D-Glucose 6-phosphate (R01786, EC 2.7.1.2). Catalysed by glucokinase: OTR81_13125.
* D-Glucose 1-phosphate <=> alpha-D-Glucose 6-phosphate (R00959, EC 5.4.2.2). Catalysed by phosphoglucomutase: OTR81_02035, OTR81_14120.
* Butanal <=> Butanoyl-CoA. Butanal + CoA + NAD+ <=> Butanoyl-CoA + NADH + H+ (R01172, EC 1.2.1.10). Catalysed by acetaldehyde dehydrogenase / alcohol dehydrogenase: adhE.
* 2-Deoxy-5-keto-D-gluconic acid 6-phosphate <=> Glycerone phosphate. 2-Deoxy-5-keto-D-gluconic acid 6-phosphate <=> 3-Oxopropanoate + Glycerone phosphate (R05378, EC 4.1.2.29). Catalysed by 6-phospho-5-dehydro-2-deoxy-D-gluconate aldolase: fba (OTR81_02485).
* Benzoyl phosphate <=> Benzoate. Benzoyl phosphate + H2O <=> Benzoate + Orthophosphate (R01421, EC 3.6.1.7). Catalysed by acylphosphatase: OTR81_12895.
* D-Glucuronate <=> D-Fructuronate (R01482, EC 5.3.1.12). Catalysed by glucuronate isomerase: uxaC.
* L-Homoserine <=> O-Phospho-L-homoserine. ATP + L-Homoserine <=> ADP + O-Phospho-L-homoserine (R01771, EC 2.7.1.39). Catalysed by homoserine kinase: thrB (OTR81_02435).
* O-Phospho-L-homoserine <=> L-Threonine. O-Phospho-L-homoserine + H2O <=> L-Threonine + Orthophosphate (R01466, EC 4.2.3.1). Catalysed by threonine synthase: thrC (OTR81_02440).
* L-Homoserine <=> L-Aspartate 4-semialdehyde. L-Homoserine + NAD+ <=> L-Aspartate 4-semialdehyde + NADH + H+ (R01773, EC 1.1.1.3). Catalysed by homoserine dehydrogenase: OTR81_02445.
* L-Homoserine <=> L-Aspartate 4-semialdehyde. L-Homoserine + NADP+ <=> L-Aspartate 4-semialdehyde + NADPH + H+ (R01775, EC 1.1.1.3). Catalysed by homoserine dehydrogenase: OTR81_02445.
* L-Homoserine <=> O-Succinyl-L-homoserine. Succinyl-CoA + L-Homoserine <=> CoA + O-Succinyl-L-homoserine (R01777, EC 2.3.1.46). Catalysed by homoserine O-acetyltransferase/O-succinyltransferase: OTR81_01070.
* L-Rhamnose <=> L-Rhamnulose (R02437, EC 5.3.1.14). Catalysed by L-rhamnose isomerase: rhaA (OTR81_05550).
* L-Rhamnulose <=> L-Rhamnulose 1-phosphate. ATP + L-Rhamnulose <=> ADP + L-Rhamnulose 1-phosphate (R03014, EC 2.7.1.5). Catalysed by rhamnulokinase: rhaB (OTR81_05545).
* L-Rhamnulose 1-phosphate <=> (S)-Lactaldehyde + Glycerone phosphate. L-Rhamnulose 1-phosphate <=> Glycerone phosphate + (S)-Lactaldehyde (R02263, EC 4.1.2.19). Catalysed by rhamnulose-1-phosphate aldolase: rhaD (OTR81_05555).
* (S)-Lactaldehyde <=> (S)-Lactate. (S)-Lactaldehyde + NAD+ + H2O <=> (S)-Lactate + NADH + H+ (R01446, EC 1.2.1.22). Catalysed by lactaldehyde dehydrogenase / glycolaldehyde dehydrogenase: aldA.
* (S)-Lactate <=> Pyruvate. (S)-Lactate + NAD+ <=> Pyruvate + NADH + H+ (R00703, EC 1.1.1.27). Catalysed by L-lactate dehydrogenase: OTR81_00820, OTR81_04070, OTR81_12020.
* N-Succinyl-LL-2,6-diaminoheptanedioate <=> LL-2,6-Diaminoheptanedioate. N-Succinyl-LL-2,6-diaminoheptanedioate + H2O <=> Succinate + LL-2,6-Diaminoheptanedioate (R02734, EC 3.5.1.18). Catalysed by succinyl-diaminopimelate desuccinylase: pepV (OTR81_11465).
* LL-2,6-Diaminoheptanedioate <=> meso-2,6-Diaminoheptanedioate (R02735, EC 5.1.1.7). Catalysed by diaminopimelate epimerase: dapF (OTR81_14965).
* meso-2,6-Diaminoheptanedioate <=> L-Lysine. meso-2,6-Diaminoheptanedioate <=> L-Lysine + CO2 (R00451, EC 4.1.1.20). Catalysed by diaminopimelate decarboxylase: lysA (OTR81_14780).
* Oxamate + Carbamoyl phosphate <=> Oxalureate. Carbamoyl phosphate + Oxamate <=> Orthophosphate + Oxalureate (R02937, EC 2.1.3.5). Catalysed by oxamate carbamoyltransferase subunit AllF: fdrA (OTR81_01120); oxamate carbamoyltransferase subunit AllG: OTR81_01115.
* L-Fuculose 1-phosphate <=> (S)-Lactaldehyde + Glycerone phosphate. L-Fuculose 1-phosphate <=> Glycerone phosphate + (S)-Lactaldehyde (R02262, EC 4.1.2.17). Catalysed by L-fuculose-phosphate aldolase: OTR81_09550.
* D-Fructose <=> D-Fructose 1-phosphate. Protein N(pi)-phospho-L-histidine + D-Fructose <=> Protein histidine + D-Fructose 1-phosphate (R03232, EC 2.7.1.202). Catalysed by fructose PTS system EIIA component: OTR81_06650; fructose PTS system EIIB component: OTR81_06655; fructose PTS system EIIBC or EIIC component: OTR81_02865, OTR81_06660, OTR81_08335.
* 2-Carboxy-2,5-dihydro-5-oxofuran-2-acetate <=> 2-Oxo-2,3-dihydrofuran-5-acetate. 2-Carboxy-2,5-dihydro-5-oxofuran-2-acetate <=> 2-Oxo-2,3-dihydrofuran-5-acetate + CO2 (R03470, EC 4.1.1.44). Catalysed by 4-carboxymuconolactone decarboxylase: OTR81_10805.
* D-Allose 6-phosphate <=> D-Allulose 6-phosphate (R09030, EC 5.3.1.6). Catalysed by ribose 5-phosphate isomerase B: rpiB.
* O-Phospho-L-serine <=> 3-Phosphonooxypyruvate. O-Phospho-L-serine + 2-Oxoglutarate <=> 3-Phosphonooxypyruvate + L-Glutamate (R04173, EC 2.6.1.52). Catalysed by phosphoserine aminotransferase: serC (OTR81_05205).
* 2,3,4,5-Tetrahydrodipicolinate <=> (2S,4S)-4-Hydroxy-2,3,4,5-tetrahydrodipicolinate. 2,3,4,5-Tetrahydrodipicolinate + NAD+ + H2O <=> (2S,4S)-4-Hydroxy-2,3,4,5-tetrahydrodipicolinate + NADH + H+ (R04198, EC 1.17.1.8). Catalysed by 4-hydroxy-tetrahydrodipicolinate reductase: dapB (OTR81_14545).
* 2,3,4,5-Tetrahydrodipicolinate <=> (2S,4S)-4-Hydroxy-2,3,4,5-tetrahydrodipicolinate. 2,3,4,5-Tetrahydrodipicolinate + NADP+ + H2O <=> (2S,4S)-4-Hydroxy-2,3,4,5-tetrahydrodipicolinate + NADPH + H+ (R04199, EC 1.17.1.8). Catalysed by 4-hydroxy-tetrahydrodipicolinate reductase: dapB.
* N-Succinyl-LL-2,6-diaminoheptanedioate <=> N-Succinyl-2-L-amino-6-oxoheptanedioate. N-Succinyl-LL-2,6-diaminoheptanedioate + 2-Oxoglutarate <=> N-Succinyl-2-L-amino-6-oxoheptanedioate + L-Glutamate (R04475, EC 2.6.1.17). Catalysed by acetylornithine/N-succinyldiaminopimelate aminotransferase: OTR81_11635.
* 3-Sulfocatechol <=> 2-Hydroxymuconate. 3-Sulfocatechol + Oxygen + H2O <=> 2-Hydroxymuconate + Sulfite (R07795, EC 1.13.11.2). Catalysed by catechol 2,3-dioxygenase: OTR81_00760.
* trans-3-Chloro-2-propene-1-ol <=> trans-3-Chloroallyl aldehyde. trans-3-Chloro-2-propene-1-ol + NAD+ <=> trans-3-Chloroallyl aldehyde + NADH + H+ (R05233, EC 1.1.1.1). Catalysed by S-(hydroxymethyl)glutathione dehydrogenase / alcohol dehydrogenase: OTR81_06600; acetaldehyde dehydrogenase / alcohol dehydrogenase: adhE.
* cis-3-Chloro-2-propene-1-ol <=> cis-3-Chloroallyl aldehyde. cis-3-Chloro-2-propene-1-ol + NAD+ <=> cis-3-Chloroallyl aldehyde + NADH + H+ (R05234, EC 1.1.1.1). Catalysed by S-(hydroxymethyl)glutathione dehydrogenase / alcohol dehydrogenase: OTR81_06600; acetaldehyde dehydrogenase / alcohol dehydrogenase: adhE.
* 3-Vinylcatechol <=> 2-Hydroxy-6-oxoocta-2,4,7-trienoate. 3-Vinylcatechol + Oxygen <=> 2-Hydroxy-6-oxoocta-2,4,7-trienoate (R05404, EC 1.13.11.2). Catalysed by catechol 2,3-dioxygenase: OTR81_00760.
* 4-Chlorocatechol <=> 5-Chloro-2-hydroxymuconic semialdehyde. 4-Chlorocatechol + Oxygen <=> 5-Chloro-2-hydroxymuconic semialdehyde (R05406, EC 1.13.11.2). Catalysed by catechol 2,3-dioxygenase: OTR81_00760.
* D-Mannonate <=> 2-Dehydro-3-deoxy-D-gluconate. D-Mannonate <=> 2-Dehydro-3-deoxy-D-gluconate + H2O (R05606, EC 4.2.1.8). Catalysed by mannonate dehydratase: uxuA (OTR81_15950).
* 1-Hydroxymethylnaphthalene <=> 1-Naphthaldehyde. 1-Hydroxymethylnaphthalene + NAD+ <=> 1-Naphthaldehyde + NADH + H+ (R06917, EC 1.1.1.1). Catalysed by S-(hydroxymethyl)glutathione dehydrogenase / alcohol dehydrogenase: OTR81_06600; acetaldehyde dehydrogenase / alcohol dehydrogenase: adhE.
* (2-Naphthyl)methanol <=> 2-Naphthaldehyde. (2-Naphthyl)methanol + NAD+ <=> 2-Naphthaldehyde + NADH + H+ (R06927, EC 1.1.1.1). Catalysed by S-(hydroxymethyl)glutathione dehydrogenase / alcohol dehydrogenase: OTR81_06600; acetaldehyde dehydrogenase / alcohol dehydrogenase: adhE.
* 2-Phenylacetamide <=> Phenylacetic acid. 2-Phenylacetamide + H2O <=> Phenylacetic acid + Ammonia (R02540, EC 3.5.1.4). Catalysed by amidase: OTR81_07700, OTR81_10660.
* Benzamide <=> Benzoate. Benzamide + H2O <=> Benzoate + Ammonia (R05590, EC 3.5.1.4). Catalysed by amidase: OTR81_07700, OTR81_10660.

## Modules complete in this genome
* Pentose phosphate pathway (Pentose phosphate cycle) (M00004)
* Pentose phosphate pathway, oxidative phase, glucose-6P => ribulose-5P (M00006)
* Pentose phosphate pathway, non-oxidative phase, fructose-6P => ribose-5P (M00007)
* Phosphate acetyltransferase-acetate kinase pathway, acetyl-CoA => acetate (M00579)

## Related pathways
* Glycolysis / Gluconeogenesis; Citrate cycle (TCA cycle); Pentose phosphate pathway; Fructose and mannose metabolism; Ascorbate and aldarate metabolism; Purine metabolism; Glycine, serine and threonine metabolism; Lysine biosynthesis; Lysine degradation; Tyrosine metabolism; Phenylalanine metabolism; Benzoate degradation; Inositol phosphate metabolism; Pyruvate metabolism; Xylene degradation; Chloroalkane and chloroalkene degradation; Naphthalene degradation; Aminobenzoate degradation; Glyoxylate and dicarboxylate metabolism; Styrene degradation; Methane metabolism; Carbon fixation by Calvin cycle; Other carbon fixation pathways; Vitamin B6 metabolism; Nicotinate and nicotinamide metabolism; Nitrogen metabolism; Sulfur metabolism
